One subsystem of blankName (saracardoso/Metabolic_Models), a genome-scale metabolic model of Homo sapiens: 53 reactions and 68 genes.

reaction | equation | compartment | EC | gene rule | PMID
MAR05407 | CO2 + H2O → carbonate | extracellular | 4.2.1.1 | CA12 or CA2 or CA9 or CA14 or CA6 or CA1 or NAE1 or CA3 or CA4 or CA7 or CA5B or CA5A or CA8 or CA13 | 10938543, 11493685, 12713833, 12747791, 14640555, 17259996, 17504134, 17826101, 7011879, 7672338 Closed in the default model.
MAR05409 | carbonate → H+ + HCO3- | extracellular | - | - | - Closed in the default model.
MAR03955 | CO2 + H2O → H+ + HCO3- | cytosol | 4.2.1.1 | CA12 or CA2 or CA9 or CA14 or CA6 or CA1 or NAE1 or CA3 or CA4 or CA7 or CA5B or CA5A or CA8 or CA13 | - Closed in the default model.
MAR08749 | H+ + HCO3- → carbonate | cytosol | - | - | - Closed in the default model.
MAR03984 | 2 H2O2 → 2 H2O + O2 | peroxisome | 1.11.1.6 | CAT or ABTB2 | 12054464, 1657986
MAR04201 | H2O2 + methanol → formaldehyde + 2 H2O | cytosol | 1.11.1.6, 1.11.1.7 | PRDX6 or EPX or CAT or PXDN or PXDNL or LPO | 12054464 Closed in the default model.
MAR04202 | methanol + NAD+ → formaldehyde + H+ + NADH | cytosol | 1.1.1.244 | ADHFE1 or ADH6 or PTGR3 or ADH1A or ADH7 or ADH1B or ADH5 or ADH4 or ADH1C | - Closed in the default model.
MAR05127 | NH4+ ⇌ H+ + NH3 | cytosol | - | - | -
MAR05128 | NH4+ → H+ + NH3 | extracellular | - | - | - Closed in the default model.
MAR05363 | H2O + triphosphate → H+ + Pi + PPi | cytosol | 3.6.1.25 | - | 11278456
MAR05406 | CO2 + H2O → carbonate | cytosol | 4.2.1.1 | CA12 or CA2 or CA9 or CA14 or CA6 or CA1 or NAE1 or CA3 or CA4 or CA7 or CA5B or CA5A or CA8 or CA13 | 10938543, 11493685, 12713833, 12747791, 14640555, 17259996, 17504134, 17826101, 7011879, 7672338 Closed in the default model.
MAR07794 | H2O + PPi → H+ + 2 Pi | nucleus | - | LHPP or PPA2 or PRUNE1 or PPA1 | - Closed in the default model.
MAR08617 | H2O + triphosphate → H+ + Pi + PPi | mitochondria | - | - | -
MAR08750 | H+ + HCO3- → carbonate | mitochondria | - | - | - Closed in the default model.
MAR08751 | CO2 + H2O → carbonate | mitochondria | 4.2.1.1 | CA5B or CA5A | - Closed in the default model.
MAR08752 | H2O2 + methanol → formaldehyde + 2 H2O | lysosome | 1.11.1.7, 1.11.1.8, 1.11.2.2 | MPO or TPO or PRDX6 or EPX or LPO | - Closed in the default model.
Thioredoxin (Ubiquinone 10) Reductase (NADPH) | H+ + NADPH + ubiquinone → NADP+ + ubiquinol | cytosol | 1.8.1.9 | TXNRD1 | 12435734, 8577704, 8999974
Thioredoxin (Ubiquinone 10) Reductase (NADH) | H+ + NADH + ubiquinone → NAD+ + ubiquinol | cytosol | 1.8.1.9 | TXNRD1 | 12435734, 8577704, 8999974
Steroyl Coenzyme A, Hydrogen-Donor:Oxygen Oxidoreductase Polyunsaturated Fatty Acid Biosynthesis | 2 ferrocytochrome B5 + 2 H+ + O2 + palmitoyl-CoA → 2 ferricytochrome B5 + 2 H2O + palmitoleoyl-CoA | cytosol | 1.14.19.1 | SCD or SCD5 | 15907797, 17530838, 18286258 Closed in the default model.
Steroyl Coenzyme A, Hydrogen-Donor:Oxygen Oxidoreductase Polyunsaturated Fatty Acid Biosynthesis | 2 ferrocytochrome B5 + 2 H+ + O2 + stearoyl-CoA → 2 ferricytochrome B5 + 2 H2O + oleoyl-CoA | cytosol | 1.14.19.1 | SCD or SCD5 | 15907797, 17530838, 18286258 Closed in the default model.
2-Amino-4-Hydroxy-6- (Erythro-1, 2, 3-Trihydroxypropyl) Dihydropteridine Triphosphate Phosphohydrolase (Alkaline Optimum) | 3 H2O + 6-[(1S,2R)-1,2-dihydroxy-3-triphosphooxypropyl]-7,8-dihydropterin → dihydroneopterin + 2 H+ + 3 Pi | extracellular | 3.1.3.1 | ALPL | 1730777 Closed in the default model.
3, 4-Dihydroxymandelaldehyde:NAD+ Oxidoreductase Tyrosine Metabolism | H2O + NAD+ + 3,4-dihydroxymandelaldehyde → 2 H+ + NADH + 3,4-dihydroxymandelate | mitochondria | 1.2.1.5 | ALDH3B1 or ALDH3A1 or ALDH3B2 or ALDH1A3 | 10424772, 11958479, 3466164 Closed in the default model.
3, 4-Dihydroxymandelaldehyde:NADP+ Oxidoreductase Tyrosine Metabolism | H2O + NADP+ + 3,4-dihydroxymandelaldehyde → 2 H+ + NADPH + 3,4-dihydroxymandelate | mitochondria | 1.2.1.5 | ALDH3B1 or ALDH3A1 or ALDH3B2 or ALDH1A3 | 11790142, 12604221 Closed in the default model.
3-Methoxy-4-Hydroxyphenylacetaldehyde:NAD+ Oxidoreductase Tyrosine Metabolism | H2O + NAD+ + 3-methoxy-4-hydroxyphenylacetaldehyde → 2 H+ + NADH + homovanillate | mitochondria | 1.2.1.5 | ALDH3B1 or ALDH3A1 or ALDH3B2 or ALDH1A3 | 17379813, 18621017 Closed in the default model.
3-Methoxy-4-Hydroxyphenylacetaldehyde:NADP+ Oxidoreductase Tyrosine Metabolism | H2O + NADP+ + 3-methoxy-4-hydroxyphenylacetaldehyde → 2 H+ + NADPH + homovanillate | mitochondria | 1.2.1.5 | ALDH3B1 or ALDH3A1 or ALDH3B2 or ALDH1A3 | 1898068 Closed in the default model.
3-Methoxy-4-Hydroxyphenylglycolaldehyde:NAD+ Oxidoreductase Tyrosine Metabolism | H2O + NAD+ + 3-methoxy-4-hydroxyphenylglycolaldehyde → 2 H+ + NADH + vanillylmandelate | mitochondria | 1.2.1.5 | ALDH3B1 or ALDH3A1 or ALDH3B2 or ALDH1A3 | 17379813, 18621017 Closed in the default model.
3-Methoxy-4-Hydroxyphenylglycolaldehyde:NADP+ Oxidoreductase Tyrosine Metabolism | H2O + NADP+ + 3-methoxy-4-hydroxyphenylglycolaldehyde → 2 H+ + NADPH + vanillylmandelate | mitochondria | 1.2.1.5 | ALDH3B1 or ALDH3A1 or ALDH3B2 or ALDH1A3 | 17379813, 18621017 Closed in the default model.
Uroporphyrinogen I Carboxy-Lyase | 4 H+ + uroporphyrinogen I ⇌ 4 CO2 + coproporphyrinogen I | extracellular | 4.1.1.37 | UROD | 17360334
Sterol O-Acyltransferase | cholesterol + (2E)-hexadecenoyl-CoA → cholesterol-ester-palmn + CoA | endoplasmic reticulum | 2.3.1.26 | SOAT1 or SOAT2 | 2760547, 7822296, 9242919 Closed in the default model.
Glycerol-3-Phosphate 1-O-Acyltransferase | sn-glycerol-3-phosphate + (2E)-hexadecenoyl-CoA → 1-acylglycerol-3P-palmn + CoA | cytosol | 2.3.1.15 | GPAT3 or GPAT4 | 12573444, 17170135, 17389595 Closed in the default model.
D-Galactosyl-N-Acetyl-D-Galactosaminyl- (N-Acetylneuraminyl)-D- Galactosyl-D-Glucosylceramide Galactohydrolase | H2O + GM1 → galactose + GM2 | extracellular | 3.2.1.23 | GLB1 | 12133002, 4475632, 5810070 Closed in the default model.
Acyl-CoA Oxidase | butyryl-CoA + ubiquinone → crotonyl-CoA + ubiquinol | mitochondria | 1.3.3.6 | ACOX3 or ACOX1 | 17603022, 1774065, 3597357, 6240978, 7876265
Long-Chain-Acyl Coenzyme A Dehydrogenase | gamma-linolenoyl-CoA + 4 H+ + 2 malonyl-CoA + 2 NADPH + 2 O2 → 4 CO2 + 2 CoA + dihomo-gamma-linolenoyl-CoA + 2 H2O + 2 NADP+ | endoplasmic reticulum | 2.3.1.86 | - | - Closed in the default model.
Dihydrolipoyl Dehydrogenase | H+ + H2O2 + thiocyanate ⇌ H2O + hypothiocyanite | extracellular | 1.8.1.4 | LPO | 11013238, 9665099
RE0936E | H2O + beta-casomorphin → isoleucine + beta-casomorphin (1-6) | extracellular | - | ACE2 | 10969042, 11815627 Closed in the default model.
RE0937E | H2O + neocasomorphin → isoleucine + neocasomorphin (1-5) | extracellular | 3.1.6.2 | ACE2 | 10969042, 11815627 Closed in the default model.
RE0938E | H2O + apelin-13 → phenylalanine + apelin-(1-12) | extracellular | - | ACE2 | 10969042, 11384769, 11815627 Closed in the default model.
Peroxidase | 3 H2O2 + 2 Cyanosulfurous Acid Anion → 6 H+ + 2 H2O + 2 sulfite + 2 Cyanate | extracellular | 1.11.1.7 | LPO | 11013238
2',3'-Cyclic-Nucleotide 3'-Phosphodiesterase | H2O + 2,3-cyclic-UMP → H+ + 3-UMP | extracellular | 3.1.4.37 | CNP | 12225906 Closed in the default model.
Chymase | 2 H2O + kinetensin → leucine + phenylalanine + kinetensin 1-7 | extracellular | 3.4.21.39 | CMA1 | 1800960 Closed in the default model.
Carboxypeptidase A | H2O + kinetensin → leucine + kinetensin 1-8 | extracellular | 3.4.17.1 | CPA1 or CPA2 or CPA5 or CPA6 | 1800960 Closed in the default model.
Carboxypeptidase A | H2O + neuromedin N → leucine + neuromedin N(1-4) | extracellular | 3.4.17.1 | CPA1 or CPA2 or CPA5 or CPA6 | 1309362 Closed in the default model.
Peptidyl-Dipeptidase A | H2O + N-acetyl-seryl-aspartyl-lysyl-proline → N-acetyl-seryl-aspartate + lysyl-proline | extracellular | 3.4.15.1 | ACE2 or ACE | 11244003 Closed in the default model.
Peroxidase | chloride + H+ + H2O2 → H2O + hypochlorite | extracellular | 1.11.1.7 | LPO | 10753880 Closed in the default model.
Peroxidase | H+ + nitrite + hypochlorite ⇌ H2O + nitryl-chloride | extracellular | 1.11.1.7 | LPO | 9450756
Beta-Glucuronidase | H2O + gamma-CEHC-glucuronide ⇌ H+ + glucuronate + gamma-carboxyethyl-hydroxychroman | extracellular | 3.2.1.31 | KL | 10191290
Beta-Glucuronidase | H2O + alpha-CEHC-glucuronide → H+ + glucuronate + 3-carboxy-alpha-chromanol | extracellular | 3.2.1.31 | KL | 10191290, 10690708, 11087858, 11818531 Closed in the default model.
P-Cresol Sulfate Formation from P-Cresol | PAPS + P-Cresol → PAP + P-Cresol Sulfate | cytosol | - | SULT1A1 | 19667173, 22306194 Closed in the default model.
Oxaloacetate Decarboxylase | H+ + OAA → CO2 + pyruvate | cytosol | - | - | - Closed in the default model.
Transport of De-Fuc Form of Pa6, Lysosomal | de-Fuc form of PA6 (wo peptide linkage) [cytosol] → de-Fuc form of PA6 (wo peptide linkage) [lysosome] | several | - | - | - Closed in the default model.
2-Deoxyuridine 5-Diphosphate:Oxidized-Thioredoxin 2-Oxidoreductase | dADP + H2O + oxidized thioredoxin → ADP + thioredoxin | mitochondria | 1.17.4.1 | (RRM2B and TXN2 and RRM1 and RRM2) or (RRM2B and TXN and RRM1 and RRM2) | 5553404, 5671058
NADPH:Oxidized-Thioredoxin Oxidoreductase | NADP+ + thioredoxin → H+ + NADPH + oxidized thioredoxin | mitochondria | 1.8.1.9 | TXNRD2 or TXNRD1 | 5553404, 5671058
2-Deoxyuridine 5-Diphosphate:Oxidized-Thioredoxin 2-Oxidoreductase | dGDP + H2O + oxidized thioredoxin → GDP + thioredoxin | mitochondria | 1.17.4.1 | (RRM2B and TXN2 and RRM1 and RRM2) or (RRM2B and TXN and RRM1 and RRM2) | 5553404, 5671058

Subsystem: Miscellaneous